One subsystem of 1787.14 (emmamglass/ProbioticsAndWomensHealth), a genome-scale metabolic model of Mycobacterium szulgai: 4 reactions and 9 genes.
The model file names no subsystems; reactions are grouped by the subsystem or pathway that their identifiers have in BiGG, VMH, KEGG or MetaCyc, so a group may be only a fragment of its pathway.
The model names genes by KEGG entries, such as ipa:Isop_0429. These are probably homologs, not this organism's own genes.

1. Sulfatide sulfohydrolase, EC 3.1.6.1, 3.1.6.8
   Sulfatide + H2O ⇌ Cerebroside + Sulfate + H+  (cytosol)
   Genes: ipa:Isop_0429 or bvo:Pan97_11580 or pod:PODO_17545 or plw:D5F53_27840 or gim:F1728_15760

2. Digalactosylceramide galactohydrolase, EC 3.2.1.22
   Digalactosylceramide + H2O ⇌ beta D-Galactose + Cerebroside  (cytosol)
   Genes: kit:CFP65_0498

3. N-Acylsphingosine amidohydrolase, EC 3.5.1.23
   Ceramide + H2O ⇌ Sphingoid + Fatty acid  (cytosol)
   Genes: nfr:ERS450000_03561

4. R06099, EC 3.2.1.23
   LacCer + H2O ⇌ Glucocerebroside + alpha-D-Galactose  (cytosol)
   Genes: mva:Mvan_5030 or alus:STSP2_02529

Subsystem: Sphingolipid metabolism